KBase model GCF_000063525.1: Alternate Carbon Metabolism
Organism: Synechococcus sp. RCC307
4 reactions and 4 genes.
The model file names no subsystems; reactions are grouped by the subsystem or pathway that their identifiers have in BiGG, VMH, KEGG or MetaCyc, so a group may be only a fragment of its pathway.

- Glycolate + Ubiquinone-8 <=> Glyoxalate + Ubiquinol-8 in the cytosol. Glycolate oxidase, encoded by SYNRCC307_RS00740 and SYNRCC307_RS00730 and SYNRCC307_RS07850.
- Glycolate + Menaquinone 8 => Glyoxalate + Menaquinol 8 in the cytosol. Glycolate oxidase, encoded by SYNRCC307_RS00740 and SYNRCC307_RS00730 and SYNRCC307_RS07850.
- Glycolate + 2-Demethylmenaquinone 8 => Glyoxalate + 2-Demethylmenaquinol 8 in the cytosol. Glycolate oxidase, encoded by SYNRCC307_RS00740 and SYNRCC307_RS00730 and SYNRCC307_RS07850.
- Maltose + Maltohexaose <=> D-Glucose + Maltoheptaose in the cytosol. Amylomaltase (maltohexaose) (EC 2.4.1.25), encoded by SYNRCC307_RS03725.